One subsystem of Model Exported from COBRA Toolbox (jensenlab/BacterAI), a genome-scale metabolic model of an organism or community that the file does not name: 18 reactions and 13 genes.
The model file names no subsystems; reactions are grouped by the subsystem or pathway that their identifiers have in BiGG, VMH, KEGG or MetaCyc, so a group may be only a fragment of its pathway.

reaction | equation | compartment | EC | gene rule | PMID
Lactose 6-phosphate 6-phosphogalactohydrolase | H2O + Lactose-6-phosphate => D-Glucose + 6-Phospho-D-galactose | cytosol | 3.2.1.85 | SMU_1490 | -
D-Galactose 6-phosphate ketol-isomerase | 6-Phospho-D-galactose <=> D-Tagatose 6-phosphate | cytosol | 5.3.1.26 | SMU_1495 and SMU_1496 | -
ATP:D-tagatose-6-phosphate 1-phosphotransferase | ATP + D-Tagatose 6-phosphate => ADP + H+ + D-Tagatose 1,6-biphosphate | cytosol | 2.7.1.144 | SMU_1494 | -
D-Tagatose 1,6-bisphosphate triosephosphate lyase | D-Tagatose 1,6-biphosphate => Glycerone-phosphate + Glyceraldehyde3-phosphate | cytosol | 4.1.2.40 | SMU_116 or SMU_1493 | -
a-galactosidase (stachyose) | H2O + Stachyose => Galactose + Raffinose | cytosol | 3.2.1.22 | SMU_877 | -
ATP:D-galactose 1-phosphotransferase | ATP + Galactose => ADP + H+ + D-Galactose 1-phosphate | cytosol | 2.7.1.6 | SMU_886 | -
UDPglucose:alpha-D-galactose-1-phosphate uridylyltransferase | UDP-glucose + D-Galactose 1-phosphate <=> UDP-galactose + Glucose-1-phosphate | cytosol | 2.7.7.12 | SMU_887 | -
UDPglucose 4-epimerase | UDP-galactose <=> UDP-glucose | cytosol | 5.1.3.2 | SMU_2065 or SMU_888 | -
Raffinose galactohydrolase | H2O + Raffinose => Sucrose + Galactose | cytosol | 3.2.1.22 | SMU_877 | -
alpha-D-Glucoside glucohydrolase | H2O + Sucrose => D-Glucose + D-Fructose | cytosol | 3.2.1.26 | SMU_1843 or SMU_104 | -
Raffinose fructohydrolase | H2O + Raffinose => D-Fructose + Melibiose | cytosol | 3.2.1.26 | SMU_1843 | -
alpha-D-Glucoside glucohydrolase | H2O + Melibiose => D-Glucose + Galactose | cytosol | 3.2.1.22 | SMU_877 | -
Galactosylglycerol galactohydrolase | H2O + Galactosylglycerol => Glycerol + Galactose | cytosol | 3.2.1.22 | SMU_877 | -
Epimelibiose galactohydrolase | H2O + Epimelibiose => Galactose + D-Mannose | cytosol | 3.2.1.22 | SMU_877 | -
Melibiitol galactohydrolase | H2O + Melibiitol => Galactose + Sorbitol | cytosol | 3.2.1.22 | SMU_877 | -
1-alpha-D-Galactosyl-myo-inositol galactohydrolase | H2O + Galactinol => Galactose + L-Inositol | cytosol | 3.2.1.22 | SMU_877 | -
Stachyose fructohydrolase | H2O + Stachyose => D-Fructose + Manninotriose | cytosol | 3.2.1.26 | SMU_1843 | -
rxn03838 | H2O + Manninotriose => Galactose + Melibiose | cytosol | 3.2.1.22 | SMU_877 | -

Subsystem: Galactose metabolism